pro_ana (SBRG/MetPath): Glycolysis/Gluconeogenesis
Organism: Escherichia coli str. K-12 substr. MG1655
22 reactions and 33 genes.

1. Enolase, EC 4.2.1.11
   D-Glycerate 2-phosphate ⇌ H2O + Phosphoenolpyruvate  (cytosol)
   Genes: eno [b2779]

2. Pyruvate kinase, EC 2.7.1.40
   ADP + H+ + Phosphoenolpyruvate → ATP + Pyruvate  (cytosol)
   Genes: pykA [b1854] or pykF [b1676]

3. Pyruvate dehydrogenase, EC 1.2.1, 1.2.1.51, 1.2.4.1
   CoA + NAD+ + Pyruvate → Acetyl-CoA + CO2 + NADH  (cytosol)
   Genes: aceE [b0114] and aceF [b0115] and lpd [b0116]

4. Phosphoenolpyruvate synthase, EC 2.7.9.2
   ATP + H2O + Pyruvate → AMP + 2 H+ + Phosphoenolpyruvate + Phosphate  (cytosol)
   Genes: ppsA [b1702]

5. Glucose-1-phosphatase, EC 3.1.3.10
   D-Glucose 1-phosphate + H2O → D-Glucose + Phosphate  (periplasm)
   Genes: agp [b1002]

6. Phosphoglycerate mutase, EC 5.4.2.1, 5.4.2.11, 5.4.2.12
   D-Glycerate 2-phosphate ⇌ 3-Phospho-D-glycerate  (cytosol)
   Genes: gpmM [b3612] or ytjC [b4395] or gpmA [b0755]

7. Phosphoglycerate kinase, EC 2.7.2.3
   3-Phospho-D-glycerate + ATP ⇌ 3-Phospho-D-glyceroyl phosphate + ADP  (cytosol)
   Genes: pgk [b2926]

8. Glyceraldehyde-3-phosphate dehydrogenase, EC 1.2.1.12, 1.2.1.59
   Glyceraldehyde 3-phosphate + NAD+ + Phosphate ⇌ 3-Phospho-D-glyceroyl phosphate + H+ + NADH  (cytosol)
   Genes: gapA [b1779]

9. Fructose 6-phosphate aldolase, EC 4.1.2
   D-Fructose 6-phosphate ⇌ Dihydroxyacetone + Glyceraldehyde 3-phosphate  (cytosol)
   Genes: fsaA [b0825] or fsaB [b3946]

10. Fructose-bisphosphate aldolase, EC 4.1.2.13
   D-Fructose 1,6-bisphosphate ⇌ Dihydroxyacetone phosphate + Glyceraldehyde 3-phosphate  (cytosol)
   Genes: fbaB [b2097] or ydjI [b1773] or fbaA [b2925]

11. Triose-phosphate isomerase, EC 5.3.1.1
   Dihydroxyacetone phosphate ⇌ Glyceraldehyde 3-phosphate  (cytosol)
   Genes: tpiA [b3919]

12. Fructose-bisphosphatase, EC 3.1.3.11
   D-Fructose 1,6-bisphosphate + H2O → D-Fructose 6-phosphate + Phosphate  (cytosol)
   Genes: glpX [b3925] or fbp [b4232] or yggF [b2930]

13. Phosphofructokinase, EC 2.7.1.11
   ATP + D-Fructose 6-phosphate → ADP + D-Fructose 1,6-bisphosphate + H+  (cytosol)
   Genes: pfkA [b3916] or pfkB [b1723]

14. Glucose-6-phosphate isomerase, EC 5.3.1.9
   D-Glucose 6-phosphate ⇌ D-Fructose 6-phosphate  (cytosol)
   Genes: pgi [b4025]

15. Glucose-6-phosphate phosphatase, EC 3.1.3.58, 3.1.3.9
   D-Glucose 6-phosphate + H2O → D-Glucose + Phosphate  (cytosol)
   Genes: ybiV [b0822]

16. Hexokinase (D-glucose:ATP), EC 2.7.1.1, 2.7.1.2
   ATP + D-Glucose → ADP + D-Glucose 6-phosphate + H+  (cytosol)
   Genes: glk [b2388]

17. 1,4-alpha-glucan branching enzyme (glycogen -> bglycogen), EC 2.4.1.18
   Glycogen → Branching glycogen  (cytosol)
   Genes: glgB [b3432]

18. Glycogen phosphorylase, EC 2.4.1.1
   Branching glycogen + Phosphate → D-Glucose 1-phosphate  (cytosol)
   Genes: malP [b3417] or glgP [b3428]

19. Glucose-1-phosphate adenylyltransferase, EC 2.7.7.27
   ATP + D-Glucose 1-phosphate + H+ → ADPglucose + Diphosphate  (cytosol)
   Genes: glgC [b3430]

20. Glycogen synthase (ADPGlc), EC 2.4.1.21
   ADPglucose → ADP + Glycogen + H+  (cytosol)
   Genes: glgA [b3429]

21. Glycogen phosphorylase
   Glycogen + Phosphate → D-Glucose 1-phosphate  (cytosol)
   Genes: glgP [b3428] or malP [b3417]

22. Glycogen debranching enzyme (bglycogen -> glycogen), EC 2.4.1.18
   Branching glycogen → Glycogen  (cytosol)
   Genes: glgX [b3431]